One subsystem of Path2Models BMID000000142303, a genome-scale metabolic model of Bifidobacterium animalis subsp. lactis Bi-07: 6 reactions and 7 genes.
The model assigns no subsystems; reactions are grouped by the KEGG pathway of their KEGG reaction, so a group may be only a fragment of its pathway. Arrows are two-way because the pipeline did not curate directions.

1. L-Glutamate:ammonia ligase (ADP-forming), EC 6.3.1.2
   H(+) + L-glutamine zwitterion + ADP + phosphate <=> NH4(+) + ATP + L-glutamate  (intracellular)
   Genes: W91_0725 or W91_1249

2. L-Glutamate:NADP+ oxidoreductase (transaminating), EC 1.4.1.13
   H(+) + 2-oxoglutarate + L-glutamine zwitterion + NADPH <=> NADP(+) + 2 L-glutamate  (intracellular)
   Genes: W91_0914 or W91_0915 or W91_0010 or W91_0262

3. L-glutamate:NAD+ oxidoreductase (transaminating), EC 1.4.1.14
   H(+) + NADH(2-) + 2-oxoglutarate + L-glutamine zwitterion <=> NAD(+) + 2 L-glutamate  (intracellular)
   Genes: W91_0914 or W91_0915 or W91_0010 or W91_0262

4. L-Glutamate:NADP+ oxidoreductase (deaminating), EC 1.4.1.13, 1.4.1.2, 1.4.1.3, 1.4.1.4
   H2O + NADP(+) + L-glutamate <=> H(+) + NH4(+) + 2-oxoglutarate + NADPH  (intracellular)
   Genes: W91_0010 or W91_0262 or W91_0914 or W91_0915

5. L-glutamate:NAD+ oxidoreductase (deaminating), EC 1.4.1.2, 1.4.1.3, 1.4.1.4
   H2O + NAD(+) + L-glutamate <=> H(+) + NADH(2-) + NH4(+) + 2-oxoglutarate  (intracellular)
   Genes: W91_0010 or W91_0262 or W91_0914 or W91_0915

6. carbonate hydro-lyase (carbon-dioxide-forming), EC 1.6.5.4, 4.2.1.1
   H(+) + bicarbonate <=> CO(2) + H2O  (intracellular)
   Genes: W91_0055

Subsystem: Nitrogen metabolism